Cardiolipin Biosynthesis CL(18:1(9Z)/20:5(5Z,8Z,11Z,14Z,17Z)/22:5(4Z,7Z,10Z,13Z,16Z)/20:3(11Z,14Z,17Z)) (PW298941)

Organism: Mus musculus
Category: Metabolic
Propagated by homology from PW217570

Summary:
Cardiolipin (CL) is an important component of the inner mitochondrial membrane where it constitutes about 20% of the total lipid composition. It is essential for the optimal function of numerous enzymes that are involved in mitochondrial energy metabolism (Wikipedia). Cardiolipin biosynthesis occurs mainly in the mitochondria, but there also exists an alternative synthesis route for CDP-diacylglycerol that takes place in the endoplasmic reticulum. This second route may supplement this pathway. All membrane-localized enzymes are coloured dark green in the image. First, dihydroxyacetone phosphate (or glycerone phosphate) from glycolysis is used by the cytosolic enzyme glycerol-3-phosphate dehydrogenase [NAD(+)] to synthesize sn-glycerol 3-phosphate. Second, the mitochondrial outer membrane enzyme glycerol-3-phosphate acyltransferase esterifies an acyl-group to the sn-1 position of sn-glycerol 3-phosphate to form 1-acyl-sn-glycerol 3-phosphate (lysophosphatidic acid or LPA). Third, the enzyme 1-acyl-sn-glycerol-3-phosphate acyltransferase converts LPA into phosphatidic acid (PA or 1,2-diacyl-sn-glycerol 3-phosphate) by esterifying an acyl-group to the sn-2 position of the glycerol backbone. PA is then transferred to the inner mitochondrial membrane to continue cardiolipin synthesis. Fourth, magnesium-dependent phosphatidate cytidylyltransferase catalyzes the conversion of PA into CDP-diacylglycerol. Fifth, CDP-diacylglycerol--glycerol-3-phosphate 3-phosphatidyltransferase synthesizes phosphatidylglycerophosphate (PGP). Sixth, phosphatidylglycerophosphatase and protein-tyrosine phosphatase dephosphorylates PGP to form phosphatidylglycerol (PG). Last, cardiolipin synthase catalyzes the synthesis of cardiolipin by transferring a phosphatidyl group from a second CDP-diacylglycerol to PG. It requires a divalent metal cation cofactor.

Reactions among these elements:
1. Dihydroxyacetone phosphate + NADH => Glycerol 3-phosphate + NAD; catalyst: Glycerol-3-phosphate dehydrogenase [NAD(+)], cytoplasmic (Gpd1)
2. CDP-DG(18:1(9Z)/20:5(5Z,8Z,11Z,14Z,17Z)) + Glycerol 3-phosphate => PGP(18:1(9Z)/20:5(5Z,8Z,11Z,14Z,17Z)) + Cytidine monophosphate; catalyst: CDP-diacylglycerol--glycerol-3-phosphate 3-phosphatidyltransferase, mitochondrial
3. Oleoyl-CoA + Glycerol 3-phosphate => Coenzyme A + LysoPA(18:1(9Z)/0:0); catalyst: Glycerol-3-phosphate acyltransferase (Gpam), glycerol-3-phosphate acyltransferase
4. LysoPA(18:1(9Z)/0:0) + Eicosapentaenoyl-CoA => Coenzyme A + PA(18:1(9Z)/20:5(5Z,8Z,11Z,14Z,17Z)); catalyst: 1-Acyl-sn-glycerol-3-phosphate acyltransferase epsilon

Proteins:
Glycerol-3-phosphate dehydrogenase [NAD(+)], cytoplasmic (Gpd1, P13707); Glycerol-3-phosphate dehydrogenase [NAD(+)], cytoplasmic (Gpd1, Q5DTS5); 1-Acyl-sn-glycerol-3-phosphate acyltransferase epsilon (Agpat5, Q9D1E8); 1-acyl-sn-glycerol-3-phosphate acyltransferase epsilon (Agpat5, Q8CGN6); Phosphatidate cytidylyltransferase 2 (Cds2, Q99L43); Phosphatidate cytidylyltransferase 2 (Cds2, Q6NSU1); CDP-diacylglycerol--glycerol-3-phosphate 3-phosphatidyltransferase, mitochondrial (Pgs1, Q8BHF7); CDP-diacylglycerol--glycerol-3-phosphate 3-phosphatidyltransferase, mitochondrial (Pgs1, Q8R4R7); Phosphatidylglycerophosphatase and protein-tyrosine phosphatase 1 (Ptpmt1, Q66GT5); Phosphatidylglycerophosphatase and protein-tyrosine phosphatase 1 (Ptpmt1, Q9D622); Glycerol-3-phosphate acyltransferase; Cardiolipin synthase

Genes in the diagram:
Gpam, Crls1

Metabolites:
CDP-DG(18:1(9Z)/20:5(5Z,8Z,11Z,14Z,17Z)); Coenzyme A; Cytidine monophosphate; Cytidine triphosphate; Dihydroxyacetone phosphate; Eicosapentaenoyl-CoA; Glycerol 3-phosphate; Hydrogen Ion; LysoPA(18:1(9Z)/0:0); NAD; NADH; Oleoyl-CoA; PA(18:1(9Z)/20:5(5Z,8Z,11Z,14Z,17Z)); PG(16:0/16:0); PGP(18:1(9Z)/20:5(5Z,8Z,11Z,14Z,17Z)); Phosphate; Pyrophosphate; Water